One subsystem of AGORA2 Enterobacter lignolyticus G5, a genome-scale metabolic model of Enterobacter lignolyticus G5, version 2.01: 7 reactions and 8 genes.

- Acetyl-CoA + L-glutamate => N-acetyl-L-glutamate(2-) + CoA + H+ in the cytosol. N-acetylglutamate synthase (EC 2.3.1.1), encoded by AO703_RS17075.
- N(2)-acetyl-L-ornithine + H2O <=> Acetate + Ornithine in the cytosol. Acetylornithine deacetylase, reversible (EC 3.5.1.14, 3.5.1.16), encoded by AO703_RS00410.
- Carbamoyl phosphate + Ornithine <=> L-citrulline + H+ + phosphate in the cytosol. ornithine carbamoyltransferase (EC 2.1.3.3), encoded by AO703_RS02450 or AO703_RS02430.
- H+ + Ornithine => CO2 + Putrescine in the cytosol. Ornithine Decarboxylase (EC 4.1.1.17), encoded by AO703_RS17680 or AO703_RS06690.
- S-Adenosylmethioninamine + Putrescine => 5-Methylthioadenosine + H+ + Spermidine in the cytosol. Spermidine Synthase (EC 2.5.1.16), encoded by AO703_RS03880.
- 2-acetamido-5-oxopentanoate + NADP+ + phosphate <=> N-acetyl-L-gamma-glutamyl phosphate(3-) + H+ + NADPH in the cytosol. N-acetyl-g-glutamyl-phosphate reductase (EC 1.2.1.38), encoded by AO703_RS00415.
- L-Glutamate 5-semialdehyde => 1-Pyrroline-5-carboxylate + H2O + H+ in the cytosol. L-Glutamate 5-Semialdehyde Dehydratase (Spontaneous), no gene assigned.

Subsystem: Urea cycle